Transport [c, ce] in Saccharomyces cerevisiae S288C
Subsystem of Model Exported from COBRA Toolbox (hongzhonglu/yeast_GEM_multi_omics_analysis), a genome-scale metabolic model of Saccharomyces cerevisiae S288C. It holds 30 reactions and 5 genes.

- (1->3)-beta-D-glucan (s_0001) <=> (1->3)-beta-D-glucan (s_0002) in the cytoplasm. (1->3)-beta-D-glucan transport, no gene assigned.
- choline (s_0511) <=> choline (s_0512) in the cytoplasm. choline transport, encoded by HNM1 or PNS1.
- ATP (s_0434) <=> ATP (s_2856) in the cytoplasm. ATP transport, cytoplasm-cell envelope, no gene assigned.
- ADP (s_0394) <=> ADP (s_3324) in the cytoplasm. ADP transport, cytoplasm-cell envelope, no gene assigned.
- H+ (s_0794) <=> H+ (s_0793) in the cytoplasm. H+ transport, cytoplasm-cell envelope, no gene assigned.
- phosphate (s_1322) <=> phosphate (s_3536) in the cytoplasm. phosphate transport, cytoplasm-cell envelope, encoded by PHO87 or PHO90 or PHO84.
- palmitate (s_3463) <=> palmitate (s_1286) in the cytoplasm. palmitate transport, cell envelope-cytoplasm, no gene assigned.
- palmitoleate (s_3451) <=> palmitoleate (s_1293) in the cytoplasm. palmitoleate transport, cell envelope-cytoplasm, no gene assigned.
- stearate (s_3464) <=> stearate (s_1449) in the cytoplasm. stearate transport, cell envelope-cytoplasm, no gene assigned.
- oleate (s_3459) <=> oleate (s_1260) in the cytoplasm. oleate transport, cell envelope-cytoplasm, no gene assigned.
- icosanoyl-CoA (s_2861) <=> icosanoyl-CoA (s_2878) in the cytoplasm. icosanoyl-CoA transport, cell envelope-cytoplasm, no gene assigned.
- docosanoyl-CoA (s_2863) <=> docosanoyl-CoA (s_2880) in the cytoplasm. docosanoyl-CoA transport, cell envelope-cytoplasm, no gene assigned.
- tetracosanoyl-CoA (s_2865) <=> tetracosanoyl-CoA (s_1479) in the cytoplasm. tetracosanoyl-CoA transport, cell envelope-cytoplasm, no gene assigned.
- hexacosanoyl-CoA (s_2867) <=> hexacosanoyl-CoA (s_0816) in the cytoplasm. hexacosanoyl-CoA transport, cell envelope-cytoplasm, no gene assigned.
- 1-phosphatidyl-1D-myo-inositol 4,5-bisphosphate (1-16:0, 2-16:1) (s_3408) <=> 1-phosphatidyl-1D-myo-inositol 4,5-bisphosphate (1-16:0, 2-16:1) (s_3496) in the cytoplasm. 1-phosphatidyl-1D-myo-inositol 4,5-bisphosphate (1-16:0, 2-16:1) transport, cell envelope-cytoplasm, no gene assigned.
- 1-phosphatidyl-1D-myo-inositol 4,5-bisphosphate (1-16:1, 2-16:1) (s_3409) <=> 1-phosphatidyl-1D-myo-inositol 4,5-bisphosphate (1-16:1, 2-16:1) (s_3499) in the cytoplasm. 1-phosphatidyl-1D-myo-inositol 4,5-bisphosphate (1-16:1, 2-16:1) transport, cell envelope-cytoplasm, no gene assigned.
- 1-phosphatidyl-1D-myo-inositol 4,5-bisphosphate (1-18:0, 2-16:1) (s_3410) <=> 1-phosphatidyl-1D-myo-inositol 4,5-bisphosphate (1-18:0, 2-16:1) (s_3501) in the cytoplasm. 1-phosphatidyl-1D-myo-inositol 4,5-bisphosphate (1-18:0, 2-16:1) transport, cell envelope-cytoplasm, no gene assigned.
- 1-phosphatidyl-1D-myo-inositol 4,5-bisphosphate (1-18:1, 2-16:1) (s_3411) <=> 1-phosphatidyl-1D-myo-inositol 4,5-bisphosphate (1-18:1, 2-16:1) (s_3503) in the cytoplasm. 1-phosphatidyl-1D-myo-inositol 4,5-bisphosphate (1-18:1, 2-16:1) transport, cell envelope-cytoplasm, no gene assigned.
- 1-phosphatidyl-1D-myo-inositol 4,5-bisphosphate (1-16:0, 2-18:1) (s_3412) <=> 1-phosphatidyl-1D-myo-inositol 4,5-bisphosphate (1-16:0, 2-18:1) (s_3505) in the cytoplasm. 1-phosphatidyl-1D-myo-inositol 4,5-bisphosphate (1-16:0, 2-18:1) transport, cell envelope-cytoplasm, no gene assigned.
- 1-phosphatidyl-1D-myo-inositol 4,5-bisphosphate (1-16:1, 2-18:1) (s_3413) <=> 1-phosphatidyl-1D-myo-inositol 4,5-bisphosphate (1-16:1, 2-18:1) (s_3507) in the cytoplasm. 1-phosphatidyl-1D-myo-inositol 4,5-bisphosphate (1-16:1, 2-18:1) transport, cell envelope-cytoplasm, no gene assigned.
- 1-phosphatidyl-1D-myo-inositol 4,5-bisphosphate (1-18:0, 2-18:1) (s_3414) <=> 1-phosphatidyl-1D-myo-inositol 4,5-bisphosphate (1-18:0, 2-18:1) (s_3509) in the cytoplasm. 1-phosphatidyl-1D-myo-inositol 4,5-bisphosphate (1-18:0, 2-18:1) transport, cell envelope-cytoplasm, no gene assigned.
- 1-phosphatidyl-1D-myo-inositol 4,5-bisphosphate (1-18:1, 2-18:1) (s_3415) <=> 1-phosphatidyl-1D-myo-inositol 4,5-bisphosphate (1-18:1, 2-18:1) (s_3511) in the cytoplasm. 1-phosphatidyl-1D-myo-inositol 4,5-bisphosphate (1-18:1, 2-18:1) transport, cell envelope-cytoplasm, no gene assigned.
- 1-phosphatidyl-1D-myo-inositol 4-phosphate (1-16:0, 2-16:1) (s_3325) <=> 1-phosphatidyl-1D-myo-inositol 4-phosphate (1-16:0, 2-16:1) (s_3576) in the cytoplasm. 1-phosphatidyl-1D-myo-inositol 4-phosphate (1-16:0, 2-16:1) transport, cell envelope-cytoplasm, no gene assigned.
- 1-phosphatidyl-1D-myo-inositol 4-phosphate (1-16:1, 2-16:1) (s_3327) <=> 1-phosphatidyl-1D-myo-inositol 4-phosphate (1-16:1, 2-16:1) (s_3577) in the cytoplasm. 1-phosphatidyl-1D-myo-inositol 4-phosphate (1-16:1, 2-16:1) transport, cell envelope-cytoplasm, no gene assigned.
- 1-phosphatidyl-1D-myo-inositol 4-phosphate (1-18:0, 2-16:1) (s_3329) <=> 1-phosphatidyl-1D-myo-inositol 4-phosphate (1-18:0, 2-16:1) (s_3578) in the cytoplasm. 1-phosphatidyl-1D-myo-inositol 4-phosphate (1-18:0, 2-16:1) transport, cell envelope-cytoplasm, no gene assigned.
- 1-phosphatidyl-1D-myo-inositol 4-phosphate (1-18:1, 2-16:1) (s_3331) <=> 1-phosphatidyl-1D-myo-inositol 4-phosphate (1-18:1, 2-16:1) (s_3579) in the cytoplasm. 1-phosphatidyl-1D-myo-inositol 4-phosphate (1-18:1, 2-16:1) transport, cell envelope-cytoplasm, no gene assigned.
- 1-phosphatidyl-1D-myo-inositol 4-phosphate (1-16:0, 2-18:1) (s_3333) <=> 1-phosphatidyl-1D-myo-inositol 4-phosphate (1-16:0, 2-18:1) (s_3580) in the cytoplasm. 1-phosphatidyl-1D-myo-inositol 4-phosphate (1-16:0, 2-18:1) transport, cell envelope-cytoplasm, no gene assigned.
- 1-phosphatidyl-1D-myo-inositol 4-phosphate (1-16:1, 2-18:1) (s_3335) <=> 1-phosphatidyl-1D-myo-inositol 4-phosphate (1-16:1, 2-18:1) (s_3581) in the cytoplasm. 1-phosphatidyl-1D-myo-inositol 4-phosphate (1-16:1, 2-18:1) transport, cell envelope-cytoplasm, no gene assigned.
- 1-phosphatidyl-1D-myo-inositol 4-phosphate (1-18:0, 2-18:1) (s_3337) <=> 1-phosphatidyl-1D-myo-inositol 4-phosphate (1-18:0, 2-18:1) (s_3582) in the cytoplasm. 1-phosphatidyl-1D-myo-inositol 4-phosphate (1-18:0, 2-18:1) transport, cell envelope-cytoplasm, no gene assigned.
- 1-phosphatidyl-1D-myo-inositol 4-phosphate (1-18:1, 2-18:1) (s_3339) <=> 1-phosphatidyl-1D-myo-inositol 4-phosphate (1-18:1, 2-18:1) (s_3583) in the cytoplasm. 1-phosphatidyl-1D-myo-inositol 4-phosphate (1-18:1, 2-18:1) transport, cell envelope-cytoplasm, no gene assigned.

Genes: HNM1, PNS1, PHO87, PHO90, PHO84